One subsystem of AGORA2 Lachnoclostridium nov ERR1204062, a genome-scale metabolic model of Lachnoclostridium nov ERR1204062, version 2.01: 4 reactions and 6 genes.
Reactions are grouped by the subsystem they have in other AGORA2 strains.

reaction | equation | compartment | EC | gene rule | PMID
GTP diphosphokinase | ATP + GTP → AMP + Guanosine 3-diphosphate 5-triphosphate + H+ | cytoplasm | 2.7.6.5 | ERR1204062.contigs.RAST.CDS.3012 or ERR1204062.contigs.RAST.CDS.3334 or ERR1204062.contigs.RAST.CDS.2135 or ERR1204062.contigs.RAST.CDS.77 | -
5-Nucleotidase (dTMP) | H2O + NMN → phosphate + N-Ribosylnicotinamide | cytoplasm | 3.1.3.35, 3.1.3.5, 3.1.3.89 | ERR1204062.contigs.RAST.CDS.700 | -
Riboflavin Kinase | ATP + Riboflavin → ADP + FMN + H+ | cytoplasm | 2.7.1.26 | ERR1204062.contigs.RAST.CDS.1189 and ERR1204062.contigs.RAST.CDS.1189 | -
FMN Adenylyltransferase | ATP + FMN + H+ → FAD + Diphosphate | cytoplasm | 2.7.7.2 | ERR1204062.contigs.RAST.CDS.1189 and ERR1204062.contigs.RAST.CDS.1189 | -

Genes: ERR1204062.contigs.RAST.CDS.1189, ERR1204062.contigs.RAST.CDS.3012, ERR1204062.contigs.RAST.CDS.3334, ERR1204062.contigs.RAST.CDS.2135, ERR1204062.contigs.RAST.CDS.77, ERR1204062.contigs.RAST.CDS.700

Subsystem: Vitamin B2 metabolism